One subsystem of 1019.50 (emmamglass/PATHGENN), a genome-scale metabolic model of Capnocytophaga sputigena: 3 reactions and 5 genes.
The model file names no subsystems; reactions are grouped by the subsystem or pathway that their identifiers have in BiGG, VMH, KEGG or MetaCyc, so a group may be only a fragment of its pathway.
The model names genes by KEGG entries, such as roo:G5S37_31785. These are probably homologs, not this organism's own genes.

1. (5-L-Glutamyl)-Peptide:Taurine 5-Glutamyltransferase, EC 2.3.2.2
   Taurine + (5-L-Glutamyl)-peptide ⇌ 5-Glutamyl-taurine + Peptide  (cytosol)
   Genes: roo:G5S37_31785 or cspu:CGC55_12865

2. Acetate Kinase (Ec:2.7.2.1), EC 2.7.2.15
   ATP + Acetate ⇌ Acetylphosphate + ADP  (cytosol)
   Genes: achr:C2U31_11105 or cspu:CGC55_01650

3. Acetyl-Coa:Phosphate Acetyltransferase, EC 2.3.1.8
   Phosphate + Acetyl-CoA ⇌ CoA + Acetylphosphate  (cytosol)
   Genes: cspu:CGC55_01645

Genes: roo:G5S37_31785, cspu:CGC55_12865, achr:C2U31_11105, cspu:CGC55_01650, cspu:CGC55_01645

Subsystem: Taurine and hypotaurine metabolism